A KEGG organism pathway
Organism: Methylophilus sp. DW102 (Prokaryotes > Bacteria > Betaproteobacteria > Methylophilus)
Genes are placed on KEGG's reference pathway by orthology. The organism may not use every step.
Only part of this genome's gene assignments is listed here.

## Reactions
- Phosphatidylcholine => (9Z,12Z,15Z)-Octadecatrienoic acid. Phosphatidylcholine + H2O <=> 1-Acyl-sn-glycero-3-phosphocholine + (9Z,12Z,15Z)-Octadecatrienoic acid (R07859, EC 3.1.1.4). Catalysed by phospholipase A1/A2: MTDW_21200.
- Phosphatidylcholine => (9Z,12Z,15Z)-Octadecatrienoic acid. Phosphatidylcholine + H2O <=> 2-Acyl-sn-glycero-3-phosphocholine + (9Z,12Z,15Z)-Octadecatrienoic acid (R07860, EC 3.1.1.32). Catalysed by phospholipase A1/A2: MTDW_21200.

Name of this pathway: alpha-Linolenic acid metabolism - Methylophilus sp. DW102
KEGG pathway medz00592
Class: Metabolism > Lipid metabolism
